Pathway: Metabolic pathways - Segatella copri (part 3 of 3)
KEGG pathway pcoi01100
Organism: Segatella copri (Prokaryotes > Bacteria > Bacteroidota > Segatella)
Derived from the reference map by orthology, which does not show that the pathway is active here.
Only part of this genome's gene assignments is listed here.

Further reactions:
  alpha-D-Ribose 1,2-cyclic phosphate 5-phosphate <=> D-Ribose 1,5-bisphosphate. alpha-D-Ribose 1,2-cyclic phosphate 5-phosphate + H2O <=> D-Ribose 1,5-bisphosphate (R10205, EC 3.1.4.55). Catalysed by phosphoribosyl 1,2-cyclic phosphate phosphodiesterase: LK433_11005.
  Pyruvate <=> Acetyl-CoA. Acetyl-CoA + Formate <=> CoA + Pyruvate (R00212, EC 2.3.1.54). Catalysed by formate C-acetyltransferase: pflB (LK433_11485).
  L-Cysteate <=> 3-Sulfopyruvate. L-Cysteate + 2-Oxoglutarate <=> 3-Sulfopyruvate + L-Glutamate (R02433, EC 2.6.1.1). Catalysed by aspartate aminotransferase: LK433_11355.
  D-Alanine <=> D-Alanyl-D-alanine. ATP + 2 D-Alanine <=> ADP + Orthophosphate + D-Alanyl-D-alanine (R01150, EC 6.3.2.4). Catalysed by D-alanine-D-alanine ligase: LK433_00880.
  3-Sulfinylpyruvate <=> 3-Sulfino-L-alanine. 3-Sulfino-L-alanine + 2-Oxoglutarate <=> 3-Sulfinylpyruvate + L-Glutamate (R02619, EC 2.6.1.1). Catalysed by aspartate aminotransferase: LK433_11355.
  Mercaptopyruvate <=> L-Cysteine. L-Cysteine + 2-Oxoglutarate <=> Mercaptopyruvate + Glutamate (R00896, EC 2.6.1.1). Catalysed by aspartate aminotransferase: LK433_11355.
  Phosphoenolpyruvate <=> Pyruvate. Nucleoside triphosphate + Pyruvate <=> NDP + Phosphoenolpyruvate (R02320, EC 2.7.1.40). Catalysed by pyruvate kinase: pyk.
  Oxaloacetate <=> L-Aspartate. L-Aspartate + H2O + Oxygen <=> Oxaloacetate + Ammonia + Hydrogen peroxide (R00357, EC 1.4.3.16). Catalysed by L-aspartate oxidase: nadB.
  Mandelonitrile <=> Prunasin. Prunasin + H2O <=> Mandelonitrile + D-Glucose (R02558, EC 3.2.1.21). Catalysed by beta-glucosidase: LK433_01300, LK433_12990.
  Prunasin <=> Amygdalin. Prunasin + D-Glucose <=> Amygdalin + H2O (R02985, EC 3.2.1.21). Catalysed by beta-glucosidase: LK433_01300, LK433_12990.
  Quercetin <=> Isoquercitrin. Isoquercitrin + H2O <=> Quercetin + beta-D-Glucose (R13065, EC 3.2.1.21). Catalysed by beta-glucosidase: LK433_01300, LK433_12990.
  GTP <=> Guanosine 3'-diphosphate 5'-triphosphate. ATP + GTP <=> AMP + Guanosine 3'-diphosphate 5'-triphosphate (R00429, EC 2.7.6.5). Catalysed by GTP diphosphokinase / guanosine-3',5'-bis(diphosphate) 3'-diphosphatase: LK433_10965.
  Guanosine 3',5'-bis(diphosphate) <=> GDP. Guanosine 3',5'-bis(diphosphate) + H2O <=> GDP + Diphosphate (R00336, EC 3.1.7.2). Catalysed by GTP diphosphokinase / guanosine-3',5'-bis(diphosphate) 3'-diphosphatase: LK433_10965.
  GDP <=> GTP. GTP + Pyruvate <=> GDP + Phosphoenolpyruvate (R00430, EC 2.7.1.40). Catalysed by pyruvate kinase: pyk.
  Guanine <=> GMP. GMP + Diphosphate <=> Guanine + 5-Phospho-alpha-D-ribose 1-diphosphate (R01229, EC 2.4.2.22, 2.4.2.8). Catalysed by hypoxanthine phosphoribosyltransferase: hpt (LK433_00280); xanthine phosphoribosyltransferase: xpt (LK433_01455).
  Xanthine <=> Xanthosine 5'-phosphate. Xanthosine 5'-phosphate + Diphosphate <=> Xanthine + 5-Phospho-alpha-D-ribose 1-diphosphate (R02142, EC 2.4.2.22, 2.4.2.8). Catalysed by hypoxanthine phosphoribosyltransferase: hpt; xanthine phosphoribosyltransferase: xpt.
  Xanthosine 5'-phosphate <=> Xanthosine. Xanthosine 5'-phosphate + H2O <=> Xanthosine + Orthophosphate (R02719, EC 3.1.3.5). Catalysed by 5'-nucleotidase: LK433_00225; 5'/3'-nucleotidase: surE.
  Xanthosine <=> Xanthine. Xanthosine + Orthophosphate <=> Xanthine + alpha-D-Ribose 1-phosphate (R02297, EC 2.4.2.1). Catalysed by purine-nucleoside phosphorylase: LK433_12365.
  Deoxyguanosine <=> dGMP. dGMP + H2O <=> Deoxyguanosine + Orthophosphate (R01968, EC 3.1.3.5). Catalysed by 5'-nucleotidase: LK433_00225; 5'/3'-nucleotidase: surE.
  Deoxyguanosine <=> Guanine. Deoxyguanosine + Orthophosphate <=> Guanine + 2-Deoxy-D-ribose 1-phosphate (R01969, EC 2.4.2.1). Catalysed by purine-nucleoside phosphorylase: LK433_12365.
  GTP <=> dGTP. GTP + Formate <=> dGTP + CO2 + H2O (R11633, EC 1.1.98.6). Catalysed by ribonucleoside-triphosphate reductase (formate): LK433_07670.
  Folinic acid <=> 5,10-Methenyltetrahydrofolate. ATP + Folinic acid + H+ <=> ADP + Orthophosphate + 5,10-Methenyltetrahydrofolate (R02301, EC 6.3.3.2). Catalysed by 5-formyltetrahydrofolate cyclo-ligase: LK433_12470.
  Tetrahydrofolate <=> 10-Formyltetrahydrofolate. L-Methionyl-tRNA + 10-Formyltetrahydrofolate <=> Tetrahydrofolate + N-Formylmethionyl-tRNA (R03940, EC 2.1.2.9). Catalysed by methionyl-tRNA formyltransferase: fmt (LK433_12110).
  Adenosine <=> Adenine. Adenosine + Orthophosphate <=> Adenine + alpha-D-Ribose 1-phosphate (R01561, EC 2.4.2.1). Catalysed by purine-nucleoside phosphorylase: LK433_12365; purine-nucleoside/S-methyl-5'-thioadenosine phosphorylase / adenosine deaminase: pgeF.
  dATP <=> dADP. dATP + Pyruvate <=> dADP + Phosphoenolpyruvate (R01138, EC 2.7.1.40). Catalysed by pyruvate kinase: pyk.
  dADP <=> dAMP. ATP + dAMP <=> ADP + dADP (R01547, EC 2.7.4.3). Catalysed by adenylate kinase: LK433_00270.
  dAMP <=> Deoxyadenosine. dAMP + H2O <=> Deoxyadenosine + Orthophosphate (R02088, EC 3.1.3.5). Catalysed by 5'-nucleotidase: LK433_00225; 5'/3'-nucleotidase: surE.
  Deoxyadenosine <=> Adenine. Deoxyadenosine + Orthophosphate <=> Adenine + 2-Deoxy-D-ribose 1-phosphate (R02557, EC 2.4.2.1). Catalysed by purine-nucleoside phosphorylase: LK433_12365.
  dAMP <=> Deoxyadenosine. ATP + Deoxyadenosine <=> ADP + dAMP (R02089, EC 2.7.1.76). Catalysed by deoxyadenosine/deoxycytidine kinase: LK433_11770, LK433_11775.
  ATP <=> dATP. ATP + Formate <=> dATP + CO2 + H2O (R11634, EC 1.1.98.6). Catalysed by ribonucleoside-triphosphate reductase (formate): LK433_07670.
  Hypoxanthine <=> Deoxyinosine. Deoxyinosine + Orthophosphate <=> Hypoxanthine + 2-Deoxy-D-ribose 1-phosphate (R02748, EC 2.4.2.1). Catalysed by purine-nucleoside phosphorylase: LK433_12365.
  IMP <=> Hypoxanthine. IMP + Diphosphate <=> Hypoxanthine + 5-Phospho-alpha-D-ribose 1-diphosphate (R01132, EC 2.4.2.8). Catalysed by hypoxanthine phosphoribosyltransferase: hpt.
  Dimethylallyl diphosphate <=> tRNA containing 6-isopentenyladenosine. Dimethylallyl diphosphate + tRNA adenine <=> Diphosphate + tRNA containing 6-isopentenyladenosine (R01122, EC 2.5.1.75). Catalysed by tRNA dimethylallyltransferase: miaA (LK433_06375), miaA (LK433_12280).
  2-Oxobutanoate <=> Propanoyl-CoA. 2-Oxobutanoate + CoA <=> Propanoyl-CoA + Formate (R06987, EC 2.3.1.54). Catalysed by formate C-acetyltransferase: pflB.
  D-Fructose <=> D-Fructose 6-phosphate. ATP + D-Fructose <=> ADP + D-Fructose 6-phosphate (R00760, EC 2.7.1.4). Catalysed by fructokinase: LK433_13845.
  alpha-D-Glucose <=> Dextrin. Dextrin + H2O <=> D-Glucose + Dextrin (R01791, EC 3.2.1.3). Catalysed by glucan 1,4-alpha-glucosidase: LK433_03950.
  CTP <=> CMP. CTP + H2O <=> CMP + Diphosphate (R00515, EC 3.6.1.-). Catalysed by nucleoside triphosphate pyrophosphatase: LK433_08550.
  CMP <=> Cytidine. CMP + H2O <=> Cytidine + Orthophosphate (R00511, EC 3.1.3.5). Catalysed by 5'-nucleotidase: LK433_00225; 5'/3'-nucleotidase: surE.
  Cytidine <=> Uridine. Cytidine + H2O <=> Uridine + Ammonia (R01878, EC 3.5.4.5). Catalysed by cytidine deaminase: LK433_07645.
  CMP <=> Cytidine. ATP + Cytidine <=> ADP + CMP (R00513, EC 2.7.1.48). Catalysed by uridine kinase: LK433_02790, udk (LK433_06560).
  CMP <=> Cytidine. UTP + Cytidine <=> UDP + CMP (R00516). Catalysed by uridine kinase: LK433_02790, udk.
  CMP <=> Cytidine. GTP + Cytidine <=> GDP + CMP (R00517, EC 2.7.1.48). Catalysed by uridine kinase: LK433_02790, udk.
  CMP <=> Cytidine. dATP + Cytidine <=> dADP + CMP (R01548). Catalysed by uridine kinase: LK433_02790, udk.
  CMP <=> Cytidine. dGTP + Cytidine <=> dGDP + CMP (R02091). Catalysed by uridine kinase: LK433_02790, udk.
  CMP <=> Cytidine. dCTP + Cytidine <=> dCDP + CMP (R02371). Catalysed by uridine kinase: LK433_02790, udk.
  CMP <=> Cytidine. dUTP + Cytidine <=> dUDP + CMP (R02372). Catalysed by uridine kinase: LK433_02790, udk.
  CDP <=> CMP. ATP + CMP <=> ADP + CDP (R00512, EC 2.7.4.25). Catalysed by CMP/dCMP kinase: cmk (LK433_12945).
  dUMP <=> dCMP. dCMP + H2O <=> dUMP + Ammonia (R01663, EC 3.5.4.12). Catalysed by dCMP deaminase: LK433_12460.
  dUTP <=> UTP. UTP + Formate <=> dUTP + CO2 + H2O (R11635, EC 1.1.98.6). Catalysed by ribonucleoside-triphosphate reductase (formate): LK433_07670.
  CTP <=> dCTP. CTP + Formate <=> dCTP + CO2 + H2O (R11636, EC 1.1.98.6). Catalysed by ribonucleoside-triphosphate reductase (formate): LK433_07670.
  L-Serine <=> Dehydroalanine. L-Serine <=> Dehydroalanine + H2O (R00590, EC 4.3.1.17). Catalysed by L-serine dehydratase: LK433_09930.
  UMP <=> UTP. UTP + H2O <=> UMP + Diphosphate (R00662, EC 3.6.1.-). Catalysed by nucleoside triphosphate pyrophosphatase: LK433_08550.
  UMP <=> Uridine. UMP + H2O <=> Uridine + Orthophosphate (R00963, EC 3.1.3.5). Catalysed by 5'-nucleotidase: LK433_00225; 5'/3'-nucleotidase: surE.
  UMP <=> Uracil. UMP + Diphosphate <=> Uracil + 5-Phospho-alpha-D-ribose 1-diphosphate (R00966, EC 2.4.2.9). Catalysed by uracil phosphoribosyltransferase: upp (LK433_02795).
  UMP <=> Uridine. UTP + Uridine <=> UDP + UMP (R00967). Catalysed by uridine kinase: LK433_02790, udk.
  UMP <=> Uridine. GTP + Uridine <=> GDP + UMP (R00968, EC 2.7.1.48). Catalysed by uridine kinase: LK433_02790, udk.
  UMP <=> Uridine. ITP + Uridine <=> IDP + UMP (R00970). Catalysed by uridine kinase: LK433_02790, udk.
  UMP <=> Uridine. dGTP + Uridine <=> dGDP + UMP (R01880). Catalysed by uridine kinase: LK433_02790, udk.
  UMP <=> Uridine. dTTP + Uridine <=> dTDP + UMP (R02097). Catalysed by uridine kinase: LK433_02790, udk.
  UMP <=> Uridine. dCTP + Uridine <=> dCDP + UMP (R02327). Catalysed by uridine kinase: LK433_02790, udk.
  UMP <=> Uridine. dUTP + Uridine <=> dUDP + UMP (R02332). Catalysed by uridine kinase: LK433_02790, udk.
  Thiamin diphosphate <=> Thiamin monophosphate. Thiamin diphosphate + H2O <=> Thiamin monophosphate + Orthophosphate (R00615, EC 3.6.1.-). Catalysed by ribosome biogenesis GTPase / thiamine phosphate phosphatase: rsgA.
  Thiamin diphosphate <=> Thiamin triphosphate. Thiamin diphosphate + ADP <=> Thiamin triphosphate + AMP (R11319, EC 2.7.4.3). Catalysed by adenylate kinase: LK433_00270.
  2-Polyprenyl-6-methoxy-1,4-benzoquinone <=> 2-Polyprenyl-3-methyl-6-methoxy-1,4-benzoquinone. 2-Polyprenyl-6-methoxy-1,4-benzoquinone + S-Adenosyl-L-methionine <=> 2-Polyprenyl-3-methyl-6-methoxy-1,4-benzoquinone + S-Adenosyl-L-homocysteine (R08774). Catalysed by demethylmenaquinone methyltransferase / 2-methoxy-6-polyprenyl-1,4-benzoquinol methylase: ubiE.
  Links Ubiquinol and Ubiquinone. 2 Ubiquinol + Oxygen + 4 H+ <=> 2 Ubiquinone + 2 H2O + 4 H+ (R11325, EC 7.1.1.7). Catalysed by cytochrome bd ubiquinol oxidase subunit II: cydB (LK433_06245).
  UDP-N-acetylmuramoyl-L-alanyl-gamma-D-glutamyl-meso-2,6-diaminopimelate <=> UDP-N-acetylmuramoyl-L-alanyl-D-glutamyl-6-carboxy-L-lysyl-D-alanyl-D-alanine. ATP + UDP-N-acetylmuramoyl-L-alanyl-gamma-D-glutamyl-meso-2,6-diaminopimelate + D-Alanyl-D-alanine <=> ADP + Orthophosphate + UDP-N-acetylmuramoyl-L-alanyl-D-glutamyl-6-carboxy-L-lysyl-D-alanyl-D-alanine (R04617, EC 6.3.2.10). Catalysed by UDP-N-acetylmuramoyl-tripeptide--D-alanyl-D-alanine ligase: LK433_00955.
  UDP-N-acetylmuramoyl-L-alanyl-D-glutamyl-6-carboxy-L-lysyl-D-alanyl-D-alanine <=> Undecaprenyl-diphospho-N-acetylmuramoyl-L-alanyl-D-glutamyl-meso-2,6-diaminopimeloyl-D-alanyl-D-alanine. UDP-N-acetylmuramoyl-L-alanyl-D-glutamyl-6-carboxy-L-lysyl-D-alanyl-D-alanine + di-trans,poly-cis-Undecaprenyl phosphate <=> UMP + Undecaprenyl-diphospho-N-acetylmuramoyl-L-alanyl-D-glutamyl-meso-2,6-diaminopimeloyl-D-alanyl-D-alanine (R05630, EC 2.7.8.13). Catalysed by phospho-N-acetylmuramoyl-pentapeptide-transferase: mraY (LK433_01220).
  Undecaprenyl-diphospho-N-acetylmuramoyl-L-alanyl-D-glutamyl-meso-2,6-diaminopimeloyl-D-alanyl-D-alanine <=> Undecaprenyl-diphospho-N-acetylmuramoyl-(N-acetylglucosamine)-L-alanyl-D-glutamyl-meso-2,6-diaminopimeloyl-D-alanyl-D-alanine. Undecaprenyl-diphospho-N-acetylmuramoyl-L-alanyl-D-glutamyl-meso-2,6-diaminopimeloyl-D-alanyl-D-alanine + UDP-N-acetyl-alpha-D-glucosamine <=> Undecaprenyl-diphospho-N-acetylmuramoyl-(N-acetylglucosamine)-L-alanyl-D-glutamyl-meso-2,6-diaminopimeloyl-D-alanyl-D-alanine + UDP (R05032, EC 2.4.1.227). Catalysed by UDP-N-acetylglucosamine--N-acetylmuramyl-(pentapeptide) pyrophosphoryl-undecaprenol N-acetylglucosamine transferase: murG (LK433_01235).
  Cellobiose <=> D-Glucose. Cellobiose + H2O <=> 2 D-Glucose (R00306, EC 3.2.1.21). Catalysed by beta-glucosidase: LK433_01300, LK433_12990.
  Cellobiose <=> D-Glucose 1-phosphate. Cellobiose + Orthophosphate <=> D-Glucose 1-phosphate + D-Glucose (R00952, EC 2.4.1.20). Catalysed by cellobiose phosphorylase: LK433_12965.
  Cellulose <=> Cellodextrin. Cellulose + H2O <=> Cellulose + Cellodextrin (R11307, EC 3.2.1.4). Catalysed by endoglucanase: LK433_11790.
  Cellodextrin <=> Cellobiose. Cellodextrin + (n-2) H2O <=> (n-2) D-Glucose + Cellobiose (R02887, EC 3.2.1.21). Catalysed by beta-glucosidase: LK433_01300, LK433_12990.
  Cellodextrin <=> Cellobiose (R11308, EC 3.2.1.4). Catalysed by endoglucanase: LK433_11790.
  beta-D-Glucoside <=> D-Glucose. beta-D-Glucoside + H2O <=> D-Glucose + ROH (R03527, EC 3.2.1.21). Catalysed by beta-glucosidase: LK433_01300, LK433_12990.
  L-Xylulose <=> L-Xylulose 1-phosphate. ATP + L-Xylulose <=> ADP + L-Xylulose 1-phosphate (R01902, EC 2.7.1.5). Catalysed by rhamnulokinase: rhaB (LK433_05320).
  L-Xylulose 1-phosphate <=> Glycolaldehyde. L-Xylulose 1-phosphate <=> Glycerone phosphate + Glycolaldehyde (R01785, EC 4.1.2.19). Catalysed by rhamnulose-1-phosphate aldolase: rhaD (LK433_05305).
  L-Arabinose <=> L-Ribulose (R01761, EC 5.3.1.4). Catalysed by L-arabinose isomerase: araA (LK433_10530).
  Nicotinate D-ribonucleotide <=> Deamino-NAD+. Deamino-NAD+ + H2O <=> AMP + Nicotinate D-ribonucleotide (R03004, EC 3.6.1.22). Catalysed by NAD+ diphosphatase: nudC (LK433_09630).
  Nicotinate D-ribonucleotide <=> Nicotinate D-ribonucleoside. Nicotinate D-ribonucleotide + H2O <=> Nicotinate D-ribonucleoside + Orthophosphate (R03346, EC 3.1.3.5). Catalysed by 5'-nucleotidase: LK433_00225; 5'/3'-nucleotidase: surE.
  Nicotinate D-ribonucleoside <=> Nicotinate. Nicotinate D-ribonucleoside + Orthophosphate <=> Nicotinate + alpha-D-Ribose 1-phosphate + H+ (R02295, EC 2.4.2.1). Catalysed by purine-nucleoside phosphorylase: LK433_12365.
  dGDP <=> dGTP. dGTP + Pyruvate <=> dGDP + Phosphoenolpyruvate (R01858, EC 2.7.1.40). Catalysed by pyruvate kinase: pyk.
  dGDP <=> dGMP. ATP + dGMP <=> ADP + dGDP (R02090, EC 2.7.4.8). Catalysed by guanylate kinase: gmk.
  dCDP <=> dCMP. ATP + dCMP <=> ADP + dCDP (R01665, EC 2.7.4.25). Catalysed by CMP/dCMP kinase: cmk.
  1,4-beta-D-Mannan <=> D-Mannose. 1,4-beta-D-Mannan + (n-1) H2O <=> n D-Mannose (R01332, EC 3.2.1.78). Catalysed by mannan endo-1,4-beta-mannosidase: LK433_11795.
  L-Alanine <=> Pyruvate. L-Alanine + NAD+ + H2O <=> Pyruvate + Ammonia + NADH + H+ (R00396, EC 1.4.1.1). Catalysed by alanine dehydrogenase: ald (LK433_14760).
  L-Alanine <=> D-Alanine (R00401, EC 5.1.1.1). Catalysed by alanine racemase: alr (LK433_14435).
  Indole <=> L-Tryptophan. L-Serine + Indole <=> L-Tryptophan + H2O (R00674, EC 4.2.1.20). Catalysed by tryptophan synthase alpha chain: trpA; tryptophan synthase beta chain: trpB.
  Pyridoxamine phosphate <=> Pyridoxamine. ATP + Pyridoxamine <=> ADP + Pyridoxamine phosphate (R02493, EC 2.7.1.35). Catalysed by pyridoxine kinase: LK433_08080.
  O-Phospho-L-serine <=> L-Cysteine. O-Phospho-L-serine + Hydrogen sulfide <=> L-Cysteine + Orthophosphate (R07274, EC 2.5.1.47). Catalysed by cysteine synthase: cysK.
  Thymidine <=> dTMP. ATP + Thymidine <=> ADP + dTMP (R01567, EC 2.7.1.21). Catalysed by thymidine kinase: LK433_13530.
  dTTP <=> dTMP. dTTP + H2O <=> dTMP + Diphosphate (R11323, EC 3.6.1.-). Catalysed by nucleoside triphosphate pyrophosphatase: LK433_08550.
  Thymidine <=> dTMP. dTMP + H2O <=> Thymidine + Orthophosphate (R01569, EC 3.1.3.5). Catalysed by 5'-nucleotidase: LK433_00225; 5'/3'-nucleotidase: surE.
  Starch <=> alpha-D-Glucose. Starch + H2O <=> D-Glucose + Starch (R01790, EC 3.2.1.3). Catalysed by glucan 1,4-alpha-glucosidase: LK433_03950.
  Starch <=> Dextrin. Starch <=> Dextrin + Maltose (R02112, EC 3.2.1.1). Catalysed by alpha-amylase: LK433_03480.
  Maltodextrin <=> Maltose. Maltodextrin + H2O <=> Maltose (R11262, EC 3.2.1.1). Catalysed by alpha-amylase: LK433_03480.
  Maltose <=> D-Glucose. Amylose + n D-Glucose <=> n Maltose (R05196, EC 2.4.1.25). Catalysed by 4-alpha-glucanotransferase: LK433_03560.
  Naringenin <=> Naringenin 7-O-beta-D-glucoside. Naringenin 7-O-beta-D-glucoside + H2O <=> Naringenin + beta-D-Glucose (R13081, EC 3.2.1.21). Catalysed by beta-glucosidase: LK433_01300, LK433_12990.
  (S)-4-Hydroxymandelonitrile <=> Dhurrin. Dhurrin + H2O <=> (S)-4-Hydroxymandelonitrile + beta-D-Glucose (R10035, EC 3.2.1.21). Catalysed by beta-glucosidase: LK433_01300, LK433_12990.
  3-Dehydrosphinganine <=> Oxidized ceramide. 3-Dehydrosphinganine + Acyl-CoA <=> Oxidized ceramide + CoA (R13552, EC 2.3.1.-). Catalysed by bacterial ceramide synthase: LK433_12650.
  N-Acylsphingosine <=> Glucosylceramide. Glucosylceramide + H2O <=> D-Glucose + N-Acylsphingosine (R01498, EC 3.2.1.45). Catalysed by glucosylceramidase: LK433_13035.
  Propanoate <=> Propanoyl-CoA. ATP + Propanoate + CoA <=> AMP + Diphosphate + Propanoyl-CoA (R00925, EC 6.2.1.1). Catalysed by acetyl-CoA synthetase: LK433_00800.
  D-Tagatose 6-phosphate <=> D-Tagatose 1,6-bisphosphate. D-Tagatose 6-phosphate + ATP <=> D-Tagatose 1,6-bisphosphate + ADP (R03236, EC 2.7.1.11). Catalysed by 6-phosphofructokinase 1: pfkA.
  D-Tagatose 6-phosphate <=> D-Tagatose 1,6-bisphosphate. CTP + D-Tagatose 6-phosphate <=> CDP + D-Tagatose 1,6-bisphosphate (R03237, EC 2.7.1.11). Catalysed by 6-phosphofructokinase 1: pfkA.
  D-Tagatose 6-phosphate <=> D-Tagatose 1,6-bisphosphate. UTP + D-Tagatose 6-phosphate <=> UDP + D-Tagatose 1,6-bisphosphate (R03238, EC 2.7.1.11). Catalysed by 6-phosphofructokinase 1: pfkA.
  D-Tagatose 6-phosphate <=> D-Tagatose 1,6-bisphosphate. ITP + D-Tagatose 6-phosphate <=> IDP + D-Tagatose 1,6-bisphosphate (R03239, EC 2.7.1.11). Catalysed by 6-phosphofructokinase 1: pfkA.
  N1-[(S)-3-amino-3-carboxypropyl]agmatine <=> N1-(3-Aminopropyl)agmatine. N1-[(S)-3-amino-3-carboxypropyl]agmatine <=> N1-(3-Aminopropyl)agmatine + CO2 (R13284, EC 4.1.1.127). Catalysed by carboxyaminopropylagmatine decarboxylase: nspC (LK433_07860).
  3'-Phosphoadenylyl sulfate <=> Adenylyl sulfate. 3'-Phosphoadenylyl sulfate + H2O <=> Adenylyl sulfate + Orthophosphate (R00508, EC 3.1.3.7). Catalysed by bifunctional oligoribonuclease and PAP phosphatase NrnA: LK433_13720.
  D-Galactose <=> D-Tagatose (R13545, EC 5.3.1.4). Catalysed by L-arabinose isomerase: araA.
  Arabinan <=> L-Arabinose. Arabinan + H2O <=> Arabinan + L-Arabinose (R01762, EC 3.2.1.55). Catalysed by alpha-L-arabinofuranosidase: LK433_10540.
  Raffinose <=> Sucrose. Raffinose + H2O <=> D-Galactose + Sucrose (R01103, EC 3.2.1.22). Catalysed by alpha-galactosidase: LK433_00825.
  Melibiose <=> D-Glucose. Melibiose + H2O <=> D-Galactose + D-Glucose (R01101, EC 3.2.1.22). Catalysed by alpha-galactosidase: LK433_00825.
  D-Gal alpha 1->6D-Gal alpha 1->6D-Glucose <=> D-Galactose. D-Gal alpha 1->6D-Gal alpha 1->6D-Glucose + H2O <=> D-Galactose + Melibiose (R05549, EC 3.2.1.22). Catalysed by alpha-galactosidase: LK433_00825.
  Raffinose <=> Stachyose. Stachyose + H2O <=> Raffinose + D-Galactose (R03634, EC 3.2.1.22). Catalysed by alpha-galactosidase: LK433_00825.
  Diglucosyldiacylglycerol <=> Glycerophosphoglycoglycerolipid. Phosphatidylglycerol + Diglucosyldiacylglycerol <=> 1,2-Diacyl-sn-glycerol + Glycerophosphoglycoglycerolipid (R05081, EC 2.7.8.20). Catalysed by lipoteichoic acid synthase: LK433_02680.
  alpha-Kojibiosyldiacylglycerol <=> Glycerophosphoglycoglycerolipid. Phosphatidylglycerol + alpha-Kojibiosyldiacylglycerol <=> 1,2-Diacyl-sn-glycerol + Glycerophosphoglycoglycerolipid (R10849, EC 2.7.8.20). Catalysed by lipoteichoic acid synthase: LK433_02680.
  Lactosylceramide <=> Globotriaosylceramide. H2O + Globotriaosylceramide <=> D-Galactose + Lactosylceramide (R05961, EC 3.2.1.22). Catalysed by alpha-galactosidase: LK433_00825.
  5-Dehydro-4-deoxy-D-glucuronate <=> (4S)-4,6-Dihydroxy-2,5-dioxohexanoate (R04383, EC 5.3.1.17). Catalysed by 4-deoxy-L-threo-5-hexosulose-uronate ketol-isomerase: kduI (LK433_13120).
  Glutathione disulfide <=> Glutathione. Hydrogen peroxide + 2 Glutathione <=> Glutathione disulfide + 2 H2O (R00274, EC 1.11.1.9). Catalysed by glutathione peroxidase: LK433_06515.
  Peptide <=> L-Proline. Peptide + H2O <=> L-Proline + Peptide (R00135, EC 3.4.11.5). Catalysed by proline iminopeptidase: LK433_05640.
  L-Asparagine <=> L-Aspartate. ATP + L-Aspartate + Ammonia <=> AMP + Diphosphate + L-Asparagine (R00483, EC 6.3.1.1). Catalysed by aspartate--ammonia ligase: asnA (LK433_06455).
  L-Asparagine <=> L-Aspartate. ATP + L-Aspartate + L-Glutamine + H2O <=> AMP + Diphosphate + L-Asparagine + L-Glutamate (R00578, EC 6.3.5.4). Catalysed by asparagine synthase (glutamine-hydrolysing): asnB (LK433_05005).
  Deoxycytidine <=> dCMP. dCMP + H2O <=> Deoxycytidine + Orthophosphate (R01664, EC 3.1.3.5). Catalysed by 5'-nucleotidase: LK433_00225; 5'/3'-nucleotidase: surE.
  Deoxycytidine <=> dCMP. ATP + Deoxycytidine <=> ADP + dCMP (R01666, EC 2.7.1.74). Catalysed by deoxyadenosine/deoxycytidine kinase: LK433_11770, LK433_11775.
  (R)-S-Lactoylglutathione <=> (R)-Lactate. (R)-S-Lactoylglutathione + H2O <=> Glutathione + (R)-Lactate (R01736, EC 3.1.2.6). Catalysed by hydroxyacylglutathione hydrolase: LK433_10080.
  O-Acetyl-L-homoserine <=> L-Homoserine. Acetyl-CoA + L-Homoserine <=> CoA + O-Acetyl-L-homoserine (R01776, EC 2.3.1.31). Catalysed by homoserine O-succinyltransferase/O-acetyltransferase: metA.
  Nicotinamide-beta-riboside <=> Nicotinamide. Nicotinamide-beta-riboside + Orthophosphate <=> Nicotinamide + alpha-D-Ribose 1-phosphate (R02294, EC 2.4.2.1). Catalysed by purine-nucleoside phosphorylase: LK433_12365.
  Nicotinamide-beta-riboside <=> Nicotinamide D-ribonucleotide. Nicotinamide D-ribonucleotide + H2O <=> Nicotinamide-beta-riboside + Orthophosphate (R02323, EC 3.1.3.5). Catalysed by 5'-nucleotidase: LK433_00225; 5'/3'-nucleotidase: surE.
  Nicotinamide D-ribonucleotide <=> NAD+. NAD+ + H2O <=> AMP + Nicotinamide D-ribonucleotide (R00103, EC 3.6.1.22). Catalysed by NAD+ diphosphatase: nudC.
  L-Rhamnose <=> L-Rhamnulose (R02437, EC 5.3.1.14). Catalysed by L-rhamnose isomerase: LK433_05315.
  L-Rhamnulose <=> L-Rhamnulose 1-phosphate. ATP + L-Rhamnulose <=> ADP + L-Rhamnulose 1-phosphate (R03014, EC 2.7.1.5). Catalysed by rhamnulokinase: rhaB.
  L-Rhamnulose 1-phosphate <=> Glycerone phosphate. L-Rhamnulose 1-phosphate <=> Glycerone phosphate + (S)-Lactaldehyde (R02263, EC 4.1.2.19). Catalysed by rhamnulose-1-phosphate aldolase: rhaD.
  Deoxycytidine <=> Deoxyuridine. Deoxycytidine + H2O <=> Deoxyuridine + Ammonia (R02485, EC 3.5.4.5). Catalysed by cytidine deaminase: LK433_07645.
  Deoxyuridine <=> dUMP. ATP + Deoxyuridine <=> ADP + dUMP (R02099, EC 2.7.1.21). Catalysed by thymidine kinase: LK433_13530.
  Deoxyuridine <=> dUMP. dUMP + H2O <=> Deoxyuridine + Orthophosphate (R02102, EC 3.1.3.5). Catalysed by 5'-nucleotidase: LK433_00225; 5'/3'-nucleotidase: surE.
  Deoxyuridine <=> Uracil. Deoxyuridine + Orthophosphate <=> Uracil + 2-Deoxy-D-ribose 1-phosphate (R02484, EC 2.4.2.3, 2.4.2.1). Catalysed by uridine phosphorylase: LK433_09550; purine-nucleoside phosphorylase: LK433_12365.
  2-Deoxy-D-ribose 5-phosphate <=> D-Glyceraldehyde 3-phosphate. 2-Deoxy-D-ribose 5-phosphate <=> D-Glyceraldehyde 3-phosphate + Acetaldehyde (R01066, EC 4.1.2.4). Catalysed by deoxyribose-phosphate aldolase: deoC (LK433_02125).
  3-Oxoacyl-[acyl-carrier protein] <=> (3R)-3-Hydroxyacyl-[acyl-carrier protein]. (3R)-3-Hydroxyacyl-[acyl-carrier protein] + NADP+ <=> 3-Oxoacyl-[acyl-carrier protein] + NADPH + H+ (R02767, EC 1.1.1.100). Catalysed by 3-oxoacyl-[acyl-carrier protein] reductase: fabG.
  UDP-N-acetylmuramoyl-L-alanine <=> UDP-N-acetylmuramoyl-L-alanyl-D-glutamate. ATP + UDP-N-acetylmuramoyl-L-alanine + D-Glutamate <=> ADP + Orthophosphate + UDP-N-acetylmuramoyl-L-alanyl-D-glutamate (R02783, EC 6.3.2.9). Catalysed by UDP-N-acetylmuramoylalanine--D-glutamate ligase: murD (LK433_01225).
  UDP-N-acetylmuramoyl-L-alanyl-gamma-D-glutamyl-L-lysine <=> UDPMurNAc(oyl-L-Ala-D-gamma-Glu-L-Lys-D-Ala-D-Ala). ATP + UDP-N-acetylmuramoyl-L-alanyl-gamma-D-glutamyl-L-lysine + D-Alanyl-D-alanine <=> ADP + Orthophosphate + UDPMurNAc(oyl-L-Ala-D-gamma-Glu-L-Lys-D-Ala-D-Ala) (R04573, EC 6.3.2.10). Catalysed by UDP-N-acetylmuramoyl-tripeptide--D-alanyl-D-alanine ligase: LK433_00955.
  UDPMurNAc(oyl-L-Ala-D-gamma-Glu-L-Lys-D-Ala-D-Ala) <=> MurAc(oyl-L-Ala-D-gamma-Glu-L-Lys-D-Ala-D-Ala)-diphospho-undecaprenol. UDPMurNAc(oyl-L-Ala-D-gamma-Glu-L-Lys-D-Ala-D-Ala) + di-trans,poly-cis-Undecaprenyl phosphate <=> UMP + MurAc(oyl-L-Ala-D-gamma-Glu-L-Lys-D-Ala-D-Ala)-diphospho-undecaprenol (R05629, EC 2.7.8.13). Catalysed by phospho-N-acetylmuramoyl-pentapeptide-transferase: mraY.
  MurAc(oyl-L-Ala-D-gamma-Glu-L-Lys-D-Ala-D-Ala)-diphospho-undecaprenol <=> Undecaprenyl-diphospho-N-acetylmuramoyl-(N-acetylglucosamine)-L-alanyl-gamma-D-glutamyl-L-lysyl-D-alanyl-D-alanine. MurAc(oyl-L-Ala-D-gamma-Glu-L-Lys-D-Ala-D-Ala)-diphospho-undecaprenol + UDP-N-acetyl-alpha-D-glucosamine <=> Undecaprenyl-diphospho-N-acetylmuramoyl-(N-acetylglucosamine)-L-alanyl-gamma-D-glutamyl-L-lysyl-D-alanyl-D-alanine + UDP (R05662, EC 2.4.1.227). Catalysed by UDP-N-acetylglucosamine--N-acetylmuramyl-(pentapeptide) pyrophosphoryl-undecaprenol N-acetylglucosamine transferase: murG.
  Pantetheine <=> Pantetheine 4'-phosphate. ATP + Pantetheine <=> ADP + Pantetheine 4'-phosphate (R02971, EC 2.7.1.33). Catalysed by type II pantothenate kinase: coaW.
  UDP-N-acetylmuramoyl-L-alanine <=> UDP-N-acetylmuramate. ATP + UDP-N-acetylmuramate + L-Alanine <=> ADP + Orthophosphate + UDP-N-acetylmuramoyl-L-alanine (R03193, EC 6.3.2.8). Catalysed by UDP-N-acetylmuramate--alanine ligase: murC (LK433_01240).
  2-Carboxy-2,5-dihydro-5-oxofuran-2-acetate <=> 2-Oxo-2,3-dihydrofuran-5-acetate. 2-Carboxy-2,5-dihydro-5-oxofuran-2-acetate <=> 2-Oxo-2,3-dihydrofuran-5-acetate + CO2 (R03470, EC 4.1.1.44). Catalysed by 4-carboxymuconolactone decarboxylase: LK433_09175.
  2',3'-Cyclic AMP <=> 3'-AMP. 2',3'-Cyclic AMP + H2O <=> 3'-AMP (R03537, EC 3.1.4.16). Catalysed by 2',3'-cyclic-nucleotide 2'-phosphodiesterase / 3'-nucleotidase: LK433_09635.
  3'-AMP <=> Adenosine. 3'-AMP + H2O <=> Adenosine + Orthophosphate (R01562, EC 3.1.3.6). Catalysed by 2',3'-cyclic-nucleotide 2'-phosphodiesterase / 3'-nucleotidase: LK433_09635; 5'/3'-nucleotidase: surE.
  2',3'-Cyclic UMP <=> 3'-UMP. 2',3'-Cyclic UMP + H2O <=> 3'-UMP (R03538, EC 3.1.4.16). Catalysed by 2',3'-cyclic-nucleotide 2'-phosphodiesterase / 3'-nucleotidase: LK433_09635.
  3'-UMP <=> Uridine. 3'-UMP + H2O <=> Uridine + Orthophosphate (R01877, EC 3.1.3.6). Catalysed by 2',3'-cyclic-nucleotide 2'-phosphodiesterase / 3'-nucleotidase: LK433_09635; 5'/3'-nucleotidase: surE.
  Carbamate <=> Carbamoyl phosphate. ATP + Carbamate <=> ADP + Carbamoyl phosphate (R01395, EC 6.3.5.5). Catalysed by carbamoyl-phosphate synthase large subunit: carB, LK433_14410; carbamoyl-phosphate synthase small subunit: carA.
  D-Allose 6-phosphate <=> D-Allulose 6-phosphate (R09030, EC 5.3.1.6). Catalysed by ribose 5-phosphate isomerase B: rpiB.
  Glutaminyl-tRNA <=> L-Glutamine. ATP + L-Glutamine + tRNA(Gln) <=> AMP + Diphosphate + Glutaminyl-tRNA (R03652, EC 6.1.1.18). Catalysed by glutaminyl-tRNA synthetase: LK433_10275.
  2',3'-Cyclic CMP <=> 3'-CMP. 2',3'-Cyclic CMP + H2O <=> 3'-CMP (R03929, EC 3.1.4.16). Catalysed by 2',3'-cyclic-nucleotide 2'-phosphodiesterase / 3'-nucleotidase: LK433_09635.
  3'-CMP <=> Cytidine. 3'-CMP + H2O <=> Cytidine + Orthophosphate (R02370, EC 3.1.3.6). Catalysed by 2',3'-cyclic-nucleotide 2'-phosphodiesterase / 3'-nucleotidase: LK433_09635; 5'/3'-nucleotidase: surE.
  alpha-D-Galactosyl-(1->4)-beta-D-galactosyl-(1->4)-beta-D-glucosyl-(1<->1)-ceramide <=> Lactosylceramide. alpha-D-Galactosyl-(1->4)-beta-D-galactosyl-(1->4)-beta-D-glucosyl-(1<->1)-ceramide + H2O <=> D-Galactose + Lactosylceramide (R03618, EC 3.2.1.22). Catalysed by alpha-galactosidase: LK433_00825.
  Selenohomocysteine <=> L-Selenomethionine. Selenohomocysteine + 5-Methyltetrahydropteroyltri-L-glutamate <=> L-Selenomethionine + Tetrahydropteroyltri-L-glutamate (R09365, EC 2.1.1.13). Catalysed by 5-methyltetrahydrofolate--homocysteine methyltransferase: metH.
  L-Selenomethionine <=> Selenomethionyl-tRNA(Met). ATP + L-Selenomethionine + tRNA(Met) <=> AMP + Diphosphate + Selenomethionyl-tRNA(Met) (R04773, EC 6.1.1.10). Catalysed by methionyl-tRNA synthetase: metG (LK433_02965).
  2',3'-Cyclic GMP <=> Guanosine 3'-phosphate. 2',3'-Cyclic GMP + H2O <=> Guanosine 3'-phosphate (R05135, EC 3.1.4.16). Catalysed by 2',3'-cyclic-nucleotide 2'-phosphodiesterase / 3'-nucleotidase: LK433_09635.
  Guanosine 3'-phosphate <=> Guanosine. Guanosine 3'-phosphate + H2O <=> Guanosine + Orthophosphate (R02148, EC 3.1.3.6). Catalysed by 2',3'-cyclic-nucleotide 2'-phosphodiesterase / 3'-nucleotidase: LK433_09635; 5'/3'-nucleotidase: surE.
  Linamarin <=> Acetone cyanohydrin. Linamarin + H2O <=> Acetone cyanohydrin + beta-D-Glucose (R10040, EC 3.2.1.21). Catalysed by beta-glucosidase: LK433_01300, LK433_12990.
  L-Allothreonine <=> L-2-Amino-3-oxobutanoic acid. L-Allothreonine + NADP+ <=> L-2-Amino-3-oxobutanoic acid + NADPH + H+ (R10851, EC 1.1.1.381). Catalysed by 3-hydroxy acid dehydrogenase / malonic semialdehyde reductase: LK433_06610.
  Daidzin <=> Daidzein. Daidzin + H2O <=> Daidzein + beta-D-Glucose (R13051, EC 3.2.1.21). Catalysed by beta-glucosidase: LK433_01300, LK433_12990.
  Acyl-[acyl-carrier protein] + Malonyl-[acyl-carrier protein] <=> 3-Oxoacyl-[acyl-carrier protein] + CO2 + Acyl-carrier protein (R02768, EC 2.3.1.179). Catalysed by 3-oxoacyl-[acyl-carrier-protein] synthase II: fabF.

Other genes on the map:
  atpF (LK433_10865): F-type H+-transporting ATPase subunit b [K02109]
  atpE (LK433_10870): F-type H+-transporting ATPase subunit c [K02110]
  atpA (LK433_10855): F-type H+/Na+-transporting ATPase subunit alpha [K02111; EC 7.1.2.2, 7.2.2.1]
  atpD (LK433_10890): F-type H+/Na+-transporting ATPase subunit beta [K02112; EC 7.1.2.2, 7.2.2.1]
  atpC (LK433_10885): F-type H+-transporting ATPase subunit epsilon [K02114]
  LK433_10850: F0F1 ATP synthase subunit gamma [K02115]
  mtgA (LK433_11165): peptidoglycan glycosyltransferase [K03814; EC 2.4.99.28]
  LK433_06595: transglycosylase domain-containing protein [K05366; EC 2.4.99.28, 3.4.16.4]
  mrdA (LK433_13620): penicillin-binding protein 2 [K05515; EC 3.4.16.4]
  dacB (LK433_04525): serine-type D-Ala-D-Ala carboxypeptidase/endopeptidase (penicillin-binding protein 4) [K07259; EC 3.4.16.4, 3.4.21.-]

Modules complete in this genome:
  Lysine biosynthesis, DAP dehydrogenase pathway, aspartate => lysine (M00526)
  Lysine biosynthesis, DAP aminotransferase pathway, aspartate => lysine (M00527)
  Valine/isoleucine biosynthesis, pyruvate => valine / 2-oxobutanoate => isoleucine (M00019)
  Cysteine biosynthesis, serine => cysteine (M00021)
  Tryptophan biosynthesis, chorismate => tryptophan (M00023)
  Riboflavin biosynthesis, plants and bacteria, GTP => riboflavin/FMN/FAD (M00125)
  Histidine biosynthesis, PRPP => histidine (M00026)
  De novo pyrimidine biosynthesis, glutamine (+ PRPP) => UMP (M00051)
  CMP-KDO biosynthesis, ribulose-5P => CMP-KDO (M00063)
  Citrate cycle, first carbon oxidation, oxaloacetate => 2-oxoglutarate (M00010)
  Proline biosynthesis, glutamate => proline (M00015)
  Coenzyme A biosynthesis, pantothenate => CoA (M00120)
  Isoleucine biosynthesis, pyruvate => 2-oxobutanoate (M00535)
  Isoleucine biosynthesis, threonine => 2-oxobutanoate => isoleucine (M00570)
  F-type ATPase, prokaryotes and chloroplasts (M00157)
  Phosphate acetyltransferase-acetate kinase pathway, acetyl-CoA => acetate (M00579)
  Leucine biosynthesis, 2-oxoisovalerate => 2-oxoisocaproate (M00432)
  Fatty acid biosynthesis, elongation (M00083)
  Pyruvate oxidation, pyruvate => acetyl-CoA (M00307)
  CAM (Crassulacean acid metabolism), light (M00169)
  Glycogen degradation, glycogen => glucose-6P (M00855)
  dTDP-L-Rha biosynthesis, Glc-1P => dTDP-L-Rha (M00793)
  Pyridoxal phosphate biosynthesis, R5P + glyceraldehyde-3P + glutamine => pyridoxal-P (M00916)
  Thiamine salvage pathway, HMP/HET => TMP (M00899)
  GDP-L-Fuc biosynthesis, GDP-Man => GDP-L-Fuc (M01016)
  GDP-Man biosynthesis, Fru-6P => GDP-Man (M01000)

Related pathways:
  Glycolysis / Gluconeogenesis; Citrate cycle (TCA cycle); Pentose phosphate pathway; Pentose and glucuronate interconversions; Fructose and mannose metabolism; Galactose metabolism; Ascorbate and aldarate metabolism; Fatty acid biosynthesis; Fatty acid degradation; Ubiquinone and other terpenoid-quinone biosynthesis; Oxidative phosphorylation; Arginine biosynthesis; Purine metabolism; Pyrimidine metabolism; Alanine, aspartate and glutamate metabolism; Glycine, serine and threonine metabolism; Monobactam biosynthesis; Cysteine and methionine metabolism; Valine, leucine and isoleucine degradation; Valine, leucine and isoleucine biosynthesis; Lysine biosynthesis; Arginine and proline metabolism; Carbapenem biosynthesis; Histidine metabolism; Tyrosine metabolism; Phenylalanine metabolism; Benzoate degradation; Phenylalanine, tyrosine and tryptophan biosynthesis; Novobiocin biosynthesis; beta-Alanine metabolism; Taurine and hypotaurine metabolism; Phosphonate and phosphinate metabolism; Selenocompound metabolism; Cyanoamino acid metabolism; D-Amino acid metabolism; Glutathione metabolism; Starch and sucrose metabolism; Other glycan degradation; Amino sugar and nucleotide sugar metabolism; Streptomycin biosynthesis; Polyketide sugar unit biosynthesis; Acarbose and validamycin biosynthesis; Lipopolysaccharide biosynthesis; O-Antigen nucleotide sugar biosynthesis; Exopolysaccharide biosynthesis; Peptidoglycan biosynthesis; Teichoic acid biosynthesis; Glycerolipid metabolism; Inositol phosphate metabolism; Glycerophospholipid metabolism; Sphingolipid metabolism; Pyruvate metabolism; Chloroalkane and chloroalkene degradation; Naphthalene degradation; Glyoxylate and dicarboxylate metabolism; Propanoate metabolism; Butanoate metabolism; C5-Branched dibasic acid metabolism; One carbon pool by folate; Methane metabolism; Carbon fixation by Calvin cycle; Other carbon fixation pathways; Thiamine metabolism; Riboflavin metabolism; Vitamin B6 metabolism; Nicotinate and nicotinamide metabolism; Pantothenate and CoA biosynthesis; Biotin metabolism; Folate biosynthesis; Porphyrin metabolism; Terpenoid backbone biosynthesis; Nitrogen metabolism; Sulfur metabolism; Degradation of flavonoids; Biosynthesis of various antibiotics; Biosynthesis of various plant secondary metabolites
